One subsystem of AGORA2 Clostridioides difficile 630, a genome-scale metabolic model of Clostridioides difficile 630, version 2.01: 15 reactions and 26 genes.

1. 5aizc decarboxylase, EC 4.1.1.21
   5-amino-1-(5-phospho-D-ribosyl)imidazole-4-carboxylate + proton → 5-amino-1-(5-phospho-D-ribosyl)imidazole + Carbon dioxide  (cytosol)
   Genes: (CDIF630_RS01660 and unknown gene) or CDIF630_RS01660

2. 5-Hydroxyisourate amidohydrolase
   5-Hydroxyisourate + Water ⇌ 5-Hydroxy-2-oxo-4-ureido-2,5-dihydro-1H-imidazole-5-carboxylate + proton  (cytosol)
   Genes: CDIF630_RS08560 or WP_011861243.1

3. 2-oxo-4-hydroxy-4-carboxy-5-ureidoimidazoline decarboxylase, EC 4.1.1.97
   5-Hydroxy-2-oxo-4-ureido-2,5-dihydro-1H-imidazole-5-carboxylate + proton → Allantoin + Carbon dioxide  (cytosol)
   Genes: aspD

4. Adenosine Deaminase, EC 3.5.4.4
   Adenosine + Water + proton → Inosine + Ammonium  (cytosol)
   Genes: CDIF630_RS09745 or add

5. Purine-Nucleoside Phosphorylase (Inosine), EC 2.4.2.1, 2.4.2.15
   Inosine + hydrogenphosphate ⇌ Hypoxanthine + alpha-D-Ribose 1-phosphate  (cytosol)
   Genes: CDIF630_RS06935 or WP_011861146.1 or WP_011861538.1

6. Purine-Nucleoside Phosphorylase (Deoxyinosine), EC 2.4.2.1, 2.4.2.4
   Deoxyinosine + hydrogenphosphate ⇌ 2-Deoxy-D-ribose 1-phosphate + Hypoxanthine  (cytosol)
   Genes: CDIF630_RS06935 or WP_011861146.1

7. Purine-Nucleoside Phosphorylase (Deoxyadenosine), EC 2.4.2.1
   2-deoxyadenosine + hydrogenphosphate ⇌ 2-Deoxy-D-ribose 1-phosphate + Adenine  (cytosol)
   Genes: CDIF630_RS06935 or WP_011861146.1

8. Purine-Nucleoside Phosphorylase (Deoxyguanosine), EC 2.4.2.1, 2.4.2.4
   Deoxyguanosine + hydrogenphosphate ⇌ 2-Deoxy-D-ribose 1-phosphate + Guanine  (cytosol)
   Genes: CDIF630_RS06935 or WP_011861146.1

9. Guanine Deaminase, EC 3.5.4.3
   Guanine + Water + proton → Ammonium + Xanthine  (cytosol)
   Genes: (CDIF630_RS17415 or CDIF630_RS11625 or WP_009896806.1 or CDIF630_RS09275) or (add or CDIF630_RS09745)

10. xanthine phosphoribosyltransferase, EC 2.4.2.22, 2.4.2.8
   5-Phospho-alpha-D-ribose 1-diphosphate + Xanthine → Diphosphate + Xanthosine 5-phosphate  (cytosol)
   Genes: (CDIF630_RS14785 or CDIF630_RS17680) or (CDIF630_RS12935 or KNZ77_RS11435)

11. Xanthine:NAD+ Oxidoreductase, EC 1.17.1.4
   Water + Nicotinamide adenine dinucleotide + Xanthine → proton + Nicotinamide adenine dinucleotide - reduced + Urate  (cytosol)
   Genes: (CDIF630_RS11650 or CDIF630_RS17395) and (CDIF630_RS11655 or CDIF630_RS17395 or CDIF630_RS11620) and (CDIF630_RS11615 or CDIF630_RS11585)

12. Urate-3-ribonucleoside:orthophosphate D-ribosyltransferase
   hydrogenphosphate + Urate-3-ribonucleoside ⇌ alpha-D-Ribose 1-phosphate + Urate  (cytosol)
   Genes: WP_003438162.1 or CDIF630_RS06940

13. Purine nucleoside:orthophosphate ribosyltransferase
   Nebularine + hydrogenphosphate ⇌ Purine + alpha-D-Ribose 1-phosphate  (cytosol)
   Genes: WP_011861146.1

14. Purine-Nucleoside Phosphorylase (Guanosine), EC 2.4.2.1, 2.4.2.15
   Guanosine + hydrogenphosphate ⇌ Guanine + alpha-D-Ribose 1-phosphate  (cytosol)
   Genes: CDIF630_RS06935 or WP_011861146.1 or WP_011861538.1

15. 5-Nucleotidase (IMP), EC 3.1.3.5, 3.1.3.99
   Water + IMP → Inosine + hydrogenphosphate  (cytosol)
   Genes: CDIF630_RS14010

Subsystem: Purine catabolism